One subsystem of Path2Models BMID000000142017, a genome-scale metabolic model of Clostridium kluyveri (strain ATCC 8527 / DSM 555 / NCIMB 10680): 6 reactions and 21 genes.
The model assigns no subsystems; reactions are grouped by the KEGG pathway of their KEGG reaction, so a group may be only a fragment of its pathway. Arrows are two-way because the pipeline did not curate directions.

1. UDP-N-acetylmuramoyl-L-alanine:D-glutamate ligase(ADP-forming), EC 6.3.2.9
   H(+) + ADP + phosphate + UDP-N-acetylmuramoyl-L-alanyl-D-glutamate(4-) <=> UDP-N-acetylmuramoyl-L-alaninate(3-) + ATP + D-glutamate  (intracellular)
   Genes: CKL_0181 or MetaCyc_GJF1_181_MONOMER

2. glutamate racemase, EC 5.1.1.3
   L-glutamate <=> D-glutamate  (intracellular)
   Genes: CKL_0131 or MetaCyc_GJF1_131_MONOMER

3. UDP-N-acetylmuramate:L-alanine ligase (ADP-forming), EC 6.3.2.8
   H(+) + UDP-N-acetylmuramoyl-L-alaninate(3-) + ADP + phosphate <=> ATP + L-alanine zwitterion + UDP-N-acetyl-alpha-D-muramate  (intracellular)
   Genes: CKL_0143 or MetaCyc_GJF1_143_MONOMER

4. L-Glutamine amidohydrolase, EC 1.4.1.13, 1.4.7.1, 3.5.1.2, 3.5.1.38, 4.3.3.6, 6.3.5.4, 6.3.5.5
   H2O + L-glutamine zwitterion <=> NH4(+) + L-glutamate  (intracellular)
   Genes: CKL_0130 or MetaCyc_GJF1_2408_MONOMER or MetaCyc_GJF1_649_MONOMER or MetaCyc_GJF1_650_MONOMER or MetaCyc_GJF1_2303_MONOMER or MetaCyc_GJF1_2367_MONOMER or MetaCyc_GJF1_2368_MONOMER

5. L-Glutamate:NADP+ oxidoreductase (deaminating), EC 1.4.1.13, 1.4.1.2, 1.4.1.3, 1.4.1.4
   H2O + NADP(+) + L-glutamate <=> H(+) + NH4(+) + 2-oxoglutarate + NADPH  (intracellular)
   Genes: CKL_3050 or CKL_0460 or CKL_0889 or CKL_1451 or CKL_1570 or CKL_1619 or CKL_1620 or MetaCyc_GJF1_3043_MONOMER

6. L-glutamate:NAD+ oxidoreductase (deaminating), EC 1.4.1.2, 1.4.1.3, 1.4.1.4
   H2O + NAD(+) + L-glutamate <=> H(+) + NADH(2-) + NH4(+) + 2-oxoglutarate  (intracellular)
   Genes: CKL_3050 or CKL_0460 or CKL_0889 or CKL_1451 or CKL_1570 or CKL_1619 or CKL_1620 or MetaCyc_GJF1_3043_MONOMER

Subsystem: D-Glutamine and D-glutamate metabolism